Galactose metabolism in Helicobacter pylori HP250AFiV
Subsystem of AGORA2 Helicobacter pylori HP250AFiV, a genome-scale metabolic model of Helicobacter pylori HP250AFiV, version 2.01. It holds 3 reactions and 8 genes.
Reactions are grouped by the subsystem they have in other AGORA2 strains.

1. 2-dehydro-3-deoxy-6-phosphogalactonate aldolase (DDPGALA), EC 4.1.2.21
   2-Dehydro-3-deoxy-D-galactonate 6-phosphate <=> Glyceraldehyde 3-phosphate + Pyruvate  (cytoplasm)
   Genes: HMPREF1440_RS05315 or HMPREF1440_RS08200 or WP_001950111.1 or WP_025448399.1

2. UTP-Glucose-1-Phosphate Uridylyltransferase (GALU), EC 2.7.7.9
   D-Glucose 1-phosphate + H+ + UTP <=> Diphosphate + UDPglucose  (cytoplasm)
   Genes: HMPREF1440_RS06840 or WP_000591518.1

3. UDPglucose 4-Epimerase (UDPG4E), EC 5.1.3.2
   UDPglucose <=> UDP-D-galactose(2-)  (cytoplasm)
   Genes: WP_001186054.1 or HMPREF1440_RS07670

Genes: HMPREF1440_RS05315, HMPREF1440_RS08200, WP_001950111.1, WP_025448399.1, HMPREF1440_RS06840, WP_000591518.1, WP_001186054.1, HMPREF1440_RS07670